bin4.mdl (vicru93/Community-scale-metabolic-modelling-in-AD): Histidine metabolism
Organism: an organism or community that the file does not name
14 reactions and 24 genes.
The model file names no subsystems; reactions are grouped by the subsystem or pathway that their identifiers have in BiGG, VMH, KEGG or MetaCyc, so a group may be only a fragment of its pathway.

1. 1-(5-phospho-D-ribosyl)-ATP:diphosphate phospho-alpha-D-ribosyl-transferase, EC 2.4.2.17
   ATP + PRPP => PPi + H+ + Phosphoribosyl-ATP  (cytosol)
   Genes: bin4.fa_assembly.RAST.CDS.440

2. Phosphoribosyl-ATP pyrophosphohydrolase, EC 3.6.1.31
   H2O + Phosphoribosyl-ATP => PPi + 2 H+ + Phosphoribosyl-AMP  (cytosol)
   Genes: bin4.fa_assembly.RAST.CDS.72 and bin4.fa_assembly.RAST.CDS.737

3. 1-(5-phospho-D-ribosyl)-AMP 1,6-hydrolase, EC 3.5.4.19
   H2O + Phosphoribosyl-AMP <=> phosphoribosylformiminoaicar-phosphate  (cytosol)
   Genes: bin4.fa_assembly.RAST.CDS.72 and bin4.fa_assembly.RAST.CDS.737

4. N-(5'-Phospho-D-ribosylformimino)-5-amino-1- (5''-phospho-D-ribosyl)-4-imidazolecarboxamide ketol-isomerase, EC 5.3.1.16
   H+ + phosphoribosylformiminoaicar-phosphate <=> phosphoribulosylformimino-AICAR-phosphate  (cytosol)
   Genes: bin4.fa_assembly.RAST.CDS.70_mRNA and bin4.fa_assembly.RAST.CDS.808_mRNA and bin4.fa_assembly.RAST.CDS.808 and bin4.fa_assembly.RAST.CDS.70

5. Imidazole-glycerol-3-phosphate synthase, EC 2.4.2.-, 4.1.3.-, 4.3.2.10
   L-Glutamine + phosphoribulosylformimino-AICAR-phosphate => L-Glutamate + 2 H+ + D-erythro-imidazol-glycerol-phosphate + AICAR  (cytosol)
   Genes: bin4.fa_assembly.RAST.CDS.809_mRNA and bin4.fa_assembly.RAST.CDS.71 and bin4.fa_assembly.RAST.CDS.71_mRNA and bin4.fa_assembly.RAST.CDS.809 and bin4.fa_assembly.RAST.CDS.69 and bin4.fa_assembly.RAST.CDS.69_mRNA

6. 5-Formiminotetrahydrofolate:L-glutamate N-formiminotransferase, EC 2.1.2.5
   L-Glutamate + 5-Formiminotetrahydrofolate <=> Tetrahydrofolate + N-Formimino-L-glutamate  (cytosol)
   Genes: bin4.fa_assembly.RAST.CDS.634 or bin4.fa_assembly.RAST.CDS.634

7. 5-Amino-2-oxopentanoate:2-oxoglutarate aminotransferase, EC 2.6.1.9
   L-Glutamate + imidazole acetol-phosphate => L-histidinol-phosphate + 2-Oxoglutarate  (cytosol)

8. L-Histidinol-phosphate phosphohydrolase, EC 3.1.3.15
   H2O + L-histidinol-phosphate => Phosphate + L-Histidinol  (cytosol)

9. L-Histidinol:NAD+ oxidoreductase, EC 1.1.1.23
   NAD + L-Histidinol <=> NADH + H+ + L-Histidinal  (cytosol)
   Genes: bin4.fa_assembly.RAST.CDS.441 and bin4.fa_assembly.RAST.CDS.441_mRNA

10. L-Histidinal:NAD+ oxidoreductase, EC 1.1.1.23
   H2O + NAD + L-Histidinal => NADH + 2 H+ + L-Histidine  (cytosol)
   Genes: bin4.fa_assembly.RAST.CDS.441 and bin4.fa_assembly.RAST.CDS.441_mRNA

11. L-histidine ammonia-lyase (urocanate-forming), EC 4.3.1.3
   L-Histidine => NH3 + Urocanate  (cytosol)
   Genes: bin4.fa_assembly.RAST.CDS.15 and bin4.fa_assembly.RAST.CDS.15_mRNA

12. 4,5-Dihydro-4-oxo-5-imidazolepropanoate hydro-lyase, EC 4.2.1.49
   H+ + 4-Imidazolone-5-propanoate <=> H2O + Urocanate  (cytosol)
   Genes: bin4.fa_assembly.RAST.CDS.16 and bin4.fa_assembly.RAST.CDS.16_mRNA

13. D-erythro-1-(Imidazol-4-yl)glycerol 3-phosphate hydro-lyase, EC 4.2.1.19
   D-erythro-imidazol-glycerol-phosphate => H2O + imidazole acetol-phosphate  (cytosol)
   Genes: bin4.fa_assembly.RAST.CDS.68 and bin4.fa_assembly.RAST.CDS.68_mRNA

14. Imidazole acetaldehyde:NAD+ oxidoreductase, EC 1.2.1.3
   H2O + NAD + Imidazole acetaldehyde => NADH + 2 H+ + 4-Imidazoleacetate  (cytosol)
   Genes: bin4.fa_assembly.RAST.CDS.276 and bin4.fa_assembly.RAST.CDS.276_mRNA

Genes: bin4.fa_assembly.RAST.CDS.15, bin4.fa_assembly.RAST.CDS.15_mRNA, bin4.fa_assembly.RAST.CDS.440, bin4.fa_assembly.RAST.CDS.441, bin4.fa_assembly.RAST.CDS.441_mRNA, bin4.fa_assembly.RAST.CDS.72, bin4.fa_assembly.RAST.CDS.737, bin4.fa_assembly.RAST.CDS.70_mRNA, bin4.fa_assembly.RAST.CDS.808_mRNA, bin4.fa_assembly.RAST.CDS.808, bin4.fa_assembly.RAST.CDS.70, bin4.fa_assembly.RAST.CDS.809_mRNA, bin4.fa_assembly.RAST.CDS.71, bin4.fa_assembly.RAST.CDS.71_mRNA, bin4.fa_assembly.RAST.CDS.809, bin4.fa_assembly.RAST.CDS.69, bin4.fa_assembly.RAST.CDS.69_mRNA, bin4.fa_assembly.RAST.CDS.276, bin4.fa_assembly.RAST.CDS.276_mRNA, bin4.fa_assembly.RAST.CDS.16, bin4.fa_assembly.RAST.CDS.16_mRNA, bin4.fa_assembly.RAST.CDS.68, bin4.fa_assembly.RAST.CDS.68_mRNA, bin4.fa_assembly.RAST.CDS.634